One subsystem of Model Exported from COBRA Toolbox (emilpaulitz/PCM), a genome-scale metabolic model of an organism or community that the file does not name: 11 reactions and 4 genes.

1. chorismate hydroxymutase, EC 5.4.4.2
   2 H+, proton + Chorismate + 2.85024 prot_Q9M9V6 -> Isochorismate  (chloroplast)
   Genes: At1g18870
   Rhea 18985, 18986; KEGG R01717; MetaNetX MNXR100784

2. chorismate hydroxymutase (reversible), EC 5.4.4.2
   Isochorismate + 9.62747 prot_Q9M9V6 -> 2 H+, proton + Chorismate  (chloroplast)
   Genes: At1g18870
   Rhea 18985, 18986; KEGG R01717; MetaNetX MNXR100784

3. chorismate hydroxymutase, EC 5.4.4.2
   2 H+, proton + Chorismate + 2.85887 prot_Q9S7H8 -> Isochorismate  (chloroplast)
   Genes: At1g74710
   Rhea 18985, 18986; KEGG R01717; MetaNetX MNXR100784

4. chorismate hydroxymutase (reversible), EC 5.4.4.2
   Isochorismate + 9.65664 prot_Q9S7H8 -> 2 H+, proton + Chorismate  (chloroplast)
   Genes: At1g74710
   Rhea 18985, 18986; KEGG R01717; MetaNetX MNXR100784

5. O-succinylbenzoate:CoA ligase (AMP-forming), EC 6.2.1.26
   Adenosine 5-triphosphate + 3 H+, proton + 2-Succinylbenzoate + CoA + 6.56457 prot_Q8VYJ1 -> Adenosine 5-monophosphate + Diphosphate, Pyrophosphate + 2-Succinylbenzoyl-CoA  (chloroplast)
   Genes: At1g30520
   Rhea 17009, 17010; KEGG R04030; MetaNetX MNXR146487
   Note: Imported from aragem model, gpr from Uniprot

6. 4-(2-carboxyphenyl)-4-oxobutanoyl-CoA dehydratase (cyclizing), EC 4.1.3.36
   2-Succinylbenzoyl-CoA + 0.447002 prot_standard -> H2O, water + 1,4-Dihydroxy-2-naphthoyl-CoA  (chloroplast)
   Rhea 26562, 26563; KEGG R07263; MetaNetX MNXR110946
   Note: Evidence and GPR from Uniprot or BRENDA

7. 1,4-dihydroxy-2-naphthoyl-CoA hydrolase, EC 3.1.2.28
   H2O, water + 1,4-Dihydroxy-2-naphthoyl-CoA + 0.447002 prot_standard -> 4 H+, proton + 1,4-Dihydroxy-2-naphthoate + CoA  (chloroplast)
   Rhea 26309, 26310; KEGG R07262; MetaNetX MNXR159798

8. 1,4-dihydroxy-2-naphthoyl-CoA hydrolase (reversible), EC 3.1.2.28
   4 H+, proton + 1,4-Dihydroxy-2-naphthoate + CoA + 0.447002 prot_standard -> H2O, water + 1,4-Dihydroxy-2-naphthoyl-CoA  (chloroplast)
   Rhea 26309, 26310; KEGG R07262; MetaNetX MNXR159798

9. 2-succinyl-5-enolpyruvyl-6-hydroxy-3-cyclohexene-1-carboxylate synthase, EC 2.2.1.9
   alpha-Ketoglutarate, 2-Oxoglutarate + 2 H+, proton + Isochorismate + 1056.57 prot_Q15KI9 -> 2-Succinyl-5-enolpyruvyl-6-hydroxy-3-cyclohexene-1-carboxylate + CO2, carbon dioxide  (chloroplast)
   Genes: At1g68890/At1g68900
   Rhea 25593, 25594; KEGG R08165; MetaNetX MNXR146404
   Note: Imported from aragem model, gpr from Uniprot

10. 2-succinyl-6-hydroxy-2,4-cyclohexadiene-1-carboxylate synthase, EC 4.2.99.20
   2-Succinyl-5-enolpyruvyl-6-hydroxy-3-cyclohexene-1-carboxylate + 0.316337 prot_Q15KI9 -> Pyruvate + H+, proton + (1R,6R)-6-Hydroxy-2-succinylcyclohexa-2,4-diene-1-carboxylate  (chloroplast)
   Genes: At1g68890/At1g68900
   Rhea 25597, 25598; KEGG R08166; MetaNetX MNXR150168
   Note: Imported from aragem model, gpr from Uniprot

11. (1R,6R)-6-hydroxy-2-succinylcyclohexa-2,4-diene-1-carboxylate hydrolyase (2-succinylbenzoate-forming), EC 4.2.1.113
   (1R,6R)-6-Hydroxy-2-succinylcyclohexa-2,4-diene-1-carboxylate + 0.433019 prot_Q15KI9 -> H2O, water + 2-Succinylbenzoate  (chloroplast)
   Genes: At1g68890/At1g68900
   Rhea 10196, 10197; KEGG R04031; MetaNetX MNXR148517
   Note: Imported from aragem model, gpr from Uniprot

Subsystem: MetaCyc:2-carboxy-1,4-naphthoquinol biosynthesis